A KEGG organism pathway
Organism: Brucella canis RM6/66 (Prokaryotes > Bacteria > Alphaproteobacteria > Brucella)
Genes are placed on KEGG's reference pathway by orthology. The organism may not use every step.

[Reaction sequence 1 (genes listed for only part of it)]
Step 1: Uroporphyrinogen III => Precorrin 2. 2 S-Adenosyl-L-methionine + Uroporphyrinogen III <=> 2 S-Adenosyl-L-homocysteine + Precorrin 2 (R03194, EC 2.1.1.107). Catalysed by uroporphyrin-III C-methyltransferase / precorrin-2 dehydrogenase / sirohydrochlorin ferrochelatase: cobA (DK60_281); uroporphyrin-III C-methyltransferase: cobA (DK60_1336).
Step 2: Precorrin 2 => Sirohydrochlorin. Precorrin 2 + NAD+ <=> Sirohydrochlorin + NADH + H+ (R03947, EC 1.3.1.76). Catalysed by uroporphyrin-III C-methyltransferase / precorrin-2 dehydrogenase / sirohydrochlorin ferrochelatase: cobA.
Step 3: Sirohydrochlorin => Cobalt-sirohydrochlorin. Reaction R05807. No gene is listed for this step.
Step 4: Cobalt-sirohydrochlorin => Cobalt-factor III. Cobalt-sirohydrochlorin + S-Adenosyl-L-methionine <=> Cobalt-factor III + S-Adenosyl-L-homocysteine (R05808, EC 2.1.1.151). Catalysed by precorrin-2/cobalt-factor-2 C20-methyltransferase: cobI (DK60_1327).
Step 5: Cobalt-factor III => Cobalt-precorrin 4. S-Adenosyl-L-methionine + Cobalt-factor III + Reduced acceptor <=> S-Adenosyl-L-homocysteine + Cobalt-precorrin 4 + Acceptor (R11580, EC 2.1.1.272). Catalysed by precorrin-3B C17-methyltransferase / cobalt-factor III methyltransferase: DK60_1340; cobalt-precorrin 5A hydrolase / cobalt-factor III methyltransferase / precorrin-3B C17-methyltransferase: cobJ (DK60_1328).
Step 6: Cobalt-precorrin 4 => Cobalt-precorrin 5A. Cobalt-precorrin 4 + S-Adenosyl-L-methionine <=> Cobalt-precorrin 5A + S-Adenosyl-L-homocysteine (R05810, EC 2.1.1.271). Catalysed by precorrin-4/cobalt-precorrin-4 C11-methyltransferase: cobM (DK60_1338).
Step 7: Cobalt-precorrin 5A => Cobalt-precorrin 5B. Cobalt-precorrin 5A + H2O <=> Cobalt-precorrin 5B + Acetaldehyde (R07772, EC 3.7.1.12). Catalysed by cobalt-precorrin 5A hydrolase / cobalt-factor III methyltransferase / precorrin-3B C17-methyltransferase: cobJ.
Step 8: Cobalt-precorrin 5B => Cobalt-precorrin 6. Cobalt-precorrin 5B + S-Adenosyl-L-methionine <=> Cobalt-precorrin 6 + S-Adenosyl-L-homocysteine (R07773, EC 2.1.1.195). Catalysed by cobalt-precorrin-5B (C1)-methyltransferase: cbiD (DK60_1337).
Step 9: Cobalt-precorrin 6 => Cobalt-dihydro-precorrin 6. Cobalt-precorrin 6 + NADH + H+ <=> Cobalt-dihydro-precorrin 6 + NAD+ (R05812, EC 1.3.1.106). Catalysed by precorrin-6A/cobalt-precorrin-6A reductase: DK60_1339.
Step 10: Cobalt-dihydro-precorrin 6 => Cobalt-precorrin 7. Cobalt-dihydro-precorrin 6 + S-Adenosyl-L-methionine <=> Cobalt-precorrin 7 + S-Adenosyl-L-homocysteine + CO2 (R07774, EC 2.1.1.196). Catalysed by precorrin-6B C5,15-methyltransferase / cobalt-precorrin-6B C5,C15-methyltransferase: cbiT (DK60_1324).
Step 11: Cobalt-precorrin 7 => Cobalt-precorrin 8. Cobalt-precorrin 7 + S-Adenosyl-L-methionine <=> Cobalt-precorrin 8 + S-Adenosyl-L-homocysteine (R07775, EC 2.1.1.289). Catalysed by precorrin-6B C5,15-methyltransferase / cobalt-precorrin-6B C5,C15-methyltransferase: cbiT.
Step 12: Cobalt-precorrin 8 <=> Cobyrinate (R05814, EC 5.4.99.60). Catalysed by precorrin-8X/cobalt-precorrin-8 methylmutase: DK60_1326.
Step 13: Cobyrinate => Cob(II)yrinate a,c diamide. Cobyrinate + 2 L-Glutamine + 2 ATP + 2 H2O <=> Cob(II)yrinate a,c diamide + 2 L-Glutamate + 2 ADP + 2 Orthophosphate (R05815, EC 6.3.5.11). Catalysed by cobyrinic acid a,c-diamide synthase: cobB (DK60_1335).

[Reaction sequence 2 (genes listed for only part of it)]
Step 1: L-Glutamate => L-Glutamyl-tRNA(Glu). tRNA(Glu) + L-Glutamate + ATP <=> L-Glutamyl-tRNA(Glu) + Diphosphate + AMP (R05578, EC 6.1.1.17). Catalysed by glutamyl-tRNA synthetase: gltX (DK60_1197), gltX (DK60_1069).
Step 2: L-Glutamyl-tRNA(Glu) => (S)-4-Amino-5-oxopentanoate. Reaction R04109. No gene is listed for this step.
Step 3: (S)-4-Amino-5-oxopentanoate => 5-Aminolevulinate. 5-Aminolevulinate <=> (S)-4-Amino-5-oxopentanoate (R02272, EC 5.4.3.8). Catalysed by glutamate-1-semialdehyde 2,1-aminomutase: DK60_2161, DK60_2789.
Step 4: 5-Aminolevulinate => Porphobilinogen. 2 5-Aminolevulinate <=> Porphobilinogen + 2 H2O (R00036, EC 4.2.1.24). Catalysed by porphobilinogen synthase: hemB (DK60_824).
Step 5: Porphobilinogen => Hydroxymethylbilane. 4 Porphobilinogen + H2O <=> Hydroxymethylbilane + 4 Ammonia (R00084, EC 2.5.1.61). Catalysed by hydroxymethylbilane synthase: hemC (DK60_1874).
Step 6: Hydroxymethylbilane => Uroporphyrinogen III. Hydroxymethylbilane <=> Uroporphyrinogen III + H2O (R03165, EC 4.2.1.75). Catalysed by uroporphyrinogen-III synthase: DK60_1873.
Step 7: Uroporphyrinogen III => Coproporphyrinogen III. Uroporphyrinogen III <=> Coproporphyrinogen III + 4 CO2 (R03197, EC 4.1.1.37). Catalysed by uroporphyrinogen decarboxylase: DK60_2042.
Step 8: Coproporphyrinogen III => Protoporphyrinogen IX. Coproporphyrinogen III + Oxygen <=> Protoporphyrinogen IX + 2 CO2 + 2 H2O (R03220, EC 1.3.3.3). Catalysed by coproporphyrinogen III oxidase: DK60_1566. Alternatively: Coproporphyrinogen III + 2 S-Adenosyl-L-methionine <=> Protoporphyrinogen IX + 2 CO2 + 2 L-Methionine + 2 5'-Deoxyadenosine (R06895, EC 1.3.98.3). Catalysed by oxygen-independent coproporphyrinogen III oxidase: hemN (DK60_2885), DK60_727.
Step 9: Protoporphyrinogen IX => Protoporphyrin. Protoporphyrinogen IX + 3 Acceptor <=> Protoporphyrin + 3 Reduced acceptor (R12605, EC 1.3.99.-). Catalysed by protoporphyrinogen IX oxidase: DK60_2041.
Step 10: Protoporphyrin => Heme. Protoporphyrin + Fe2+ <=> Heme + 2 H+ (R00310, EC 4.98.1.1). Catalysed by protoporphyrin/coproporphyrin ferrochelatase: hemH (DK60_2963).

[Reaction sequence 3 (genes listed for only part of it)]
Step 1: Uroporphyrinogen III => Precorrin 2. Reaction R03194 (cobA), as in step 1 of reaction sequence 1.
Step 2: Precorrin 2 => Precorrin 3A. S-Adenosyl-L-methionine + Precorrin 2 <=> S-Adenosyl-L-homocysteine + Precorrin 3A + H+ (R03948, EC 2.1.1.130). Catalysed by precorrin-2/cobalt-factor-2 C20-methyltransferase: cobI.
Step 3: Precorrin 3A => Precorrin 3B. Precorrin 3A + Oxygen + NADH + H+ <=> Precorrin 3B + NAD+ + H2O (R05217, EC 1.14.13.83). Catalysed by precorrin-3B synthase: cobG (DK60_1325).
Step 4: Precorrin 3B => Precorrin 4. S-Adenosyl-L-methionine + Precorrin 3B <=> S-Adenosyl-L-homocysteine + Precorrin 4 (R05180, EC 2.1.1.131). Catalysed by precorrin-3B C17-methyltransferase / cobalt-factor III methyltransferase: DK60_1340; cobalt-precorrin 5A hydrolase / cobalt-factor III methyltransferase / precorrin-3B C17-methyltransferase: cobJ.
Step 5: Precorrin 4 => Precorrin 5. S-Adenosyl-L-methionine + Precorrin 4 <=> S-Adenosyl-L-homocysteine + Precorrin 5 (R05181, EC 2.1.1.133). Catalysed by precorrin-4/cobalt-precorrin-4 C11-methyltransferase: cobM.
Step 6: Precorrin 5 => Precorrin 6X. Reaction R05219. No gene is listed for this step.
Step 7: Precorrin 6X => Precorrin 6Y. Precorrin 6Y + NADP+ <=> Precorrin 6X + NADPH + H+ (R05150, EC 1.3.1.54). Catalysed by precorrin-6A/cobalt-precorrin-6A reductase: DK60_1339.
Step 8: Precorrin 6Y => Precorrin 8X. 2 S-Adenosyl-L-methionine + Precorrin 6Y <=> 2 S-Adenosyl-L-homocysteine + Precorrin 8X + CO2 (R05149, EC 2.1.1.132). Catalysed by precorrin-6B C5,15-methyltransferase / cobalt-precorrin-6B C5,C15-methyltransferase: cbiT.
Step 9: Precorrin 8X <=> Hydrogenobyrinate (R05177, EC 5.4.99.61). Catalysed by precorrin-8X/cobalt-precorrin-8 methylmutase: DK60_1326.
Step 10: Hydrogenobyrinate => Hydrogenobyrinate a,c diamide. Hydrogenobyrinate + 2 L-Glutamine + 2 ATP + 2 H2O <=> Hydrogenobyrinate a,c diamide + 2 Orthophosphate + 2 L-Glutamate + 2 ADP (R05224, EC 6.3.5.9). Catalysed by cobyrinic acid a,c-diamide synthase: cobB.
Step 11: Hydrogenobyrinate a,c diamide => Cob(II)yrinate a,c diamide. Hydrogenobyrinate a,c diamide + Cobalt ion + ATP + H2O <=> Cob(II)yrinate a,c diamide + Orthophosphate + ADP + H+ (R05227, EC 6.6.1.2). Catalysed by cobaltochelatase CobN: cobN (DK60_1345); cobaltochelatase CobS: cobS (DK60_1998); cobaltochelatase CobT: cobT (DK60_1997).

[Reaction sequence 4 (genes listed for only part of it)]
Step 1: Cob(II)yrinate a,c diamide => Adenosyl cobyrinate a,c diamide. 2 ATP + 2 Cob(II)yrinate a,c diamide + [Reduced NADPH---hemoprotein reductase] <=> 2 Triphosphate + 2 Adenosyl cobyrinate a,c diamide + [Oxidized NADPH---hemoprotein reductase] (R12184, EC 2.5.1.17). Catalysed by cob(I)alamin adenosyltransferase: DK60_1952; cob(I)alamin adenosyltransferase: cobO (DK60_1344).
Step 2: Adenosyl cobyrinate a,c diamide => Adenosyl cobyrinate hexaamide. Adenosyl cobyrinate a,c diamide + 4 L-Glutamine + 4 ATP + 4 H2O <=> Adenosyl cobyrinate hexaamide + 4 L-Glutamate + 4 Orthophosphate + 4 ADP (R05225, EC 6.3.5.10). Catalysed by adenosylcobyric acid synthase: cobQ (DK60_1350).
Step 3: Adenosyl cobyrinate hexaamide => Adenosyl cobinamide. ATP + Adenosyl cobyrinate hexaamide + (R)-1-Aminopropan-2-ol <=> ADP + Orthophosphate + Adenosyl cobinamide (R07302, EC 6.3.1.10). Catalysed by cobalamin biosynthesis protein CobC: DK60_1334; adenosylcobinamide-phosphate synthase: cobD (DK60_1332).
Step 4: Adenosyl cobinamide => Adenosyl cobinamide phosphate. Adenosyl cobinamide + ATP <=> Adenosyl cobinamide phosphate + ADP (R05221, EC 2.7.1.156). Catalysed by adenosylcobinamide kinase / adenosylcobinamide-phosphate guanylyltransferase: cobP (DK60_1347). Alternatively: Adenosyl cobinamide + GTP <=> Adenosyl cobinamide phosphate + GDP (R06558, EC 2.7.1.156). Catalysed by adenosylcobinamide kinase / adenosylcobinamide-phosphate guanylyltransferase: cobP.
  Alternative to steps 3-4: Adenosyl cobyrinate hexaamide => Adenosyl cobinamide phosphate. Adenosyl cobyrinate hexaamide + D-1-Aminopropan-2-ol O-phosphate + ATP <=> Adenosyl cobinamide phosphate + ADP + Orthophosphate (R06529, EC 6.3.1.10). Catalysed by cobalamin biosynthesis protein CobC: DK60_1334; adenosylcobinamide-phosphate synthase: cobD.
Step 5: Adenosyl cobinamide phosphate => Adenosine-GDP-cobinamide. Adenosyl cobinamide phosphate + GTP <=> Adenosine-GDP-cobinamide + Diphosphate (R05222, EC 2.7.7.62). Catalysed by adenosylcobinamide kinase / adenosylcobinamide-phosphate guanylyltransferase: cobP.
Step 6: New starting compound: Dimethylbenzimidazole => N1-(5-Phospho-alpha-D-ribosyl)-5,6-dimethylbenzimidazole. Nicotinate D-ribonucleotide + Dimethylbenzimidazole <=> Nicotinate + N1-(5-Phospho-alpha-D-ribosyl)-5,6-dimethylbenzimidazole + H+ (R04148, EC 2.4.2.21). Catalysed by nicotinate-nucleotide--dimethylbenzimidazole phosphoribosyltransferase: cobT (DK60_926).
Step 7: N1-(5-Phospho-alpha-D-ribosyl)-5,6-dimethylbenzimidazole => alpha-Ribazole. Reaction R04594. No gene is listed for this step.
Step 8: Adenosine-GDP-cobinamide + alpha-Ribazole => Cobamide coenzyme. Cobamide coenzyme + GMP <=> Adenosine-GDP-cobinamide + alpha-Ribazole (R05223, EC 2.7.8.26). Catalysed by adenosylcobinamide-GDP ribazoletransferase: cobS (DK60_925).

[Further reactions]
  Coproporphyrin III => Fe-coproporphyrin III. Fe-coproporphyrin III + 2 H+ <=> Coproporphyrin III + Fe2+ (R11329, EC 4.99.1.9). Catalysed by protoporphyrin/coproporphyrin ferrochelatase: hemH.
  Glycine => 5-Aminolevulinate. Succinyl-CoA + Glycine <=> 5-Aminolevulinate + CoA + CO2 (R00830, EC 2.3.1.37). Catalysed by 5-aminolevulinate synthase: hemA (DK60_415).
  Sirohydrochlorin => Siroheme. Siroheme + 2 H+ <=> Fe2+ + Sirohydrochlorin (R02864, EC 4.99.1.4). Catalysed by uroporphyrin-III C-methyltransferase / precorrin-2 dehydrogenase / sirohydrochlorin ferrochelatase: cobA.
  Cob(II)yrinate a,c diamide => Cob(I)yrinate a,c diamide. 2 Cob(II)yrinate a,c diamide + Reduced FMN <=> 2 Cob(I)yrinate a,c diamide + FMN + 2 H+ (R05218, EC 1.16.8.-). Catalysed by cob(II)yrinic acid a,c-diamide reductase: DK60_1331.
  Cob(I)yrinate a,c diamide => Adenosyl cobyrinate a,c diamide. Cob(I)yrinate a,c diamide + ATP <=> Adenosyl cobyrinate a,c diamide + Triphosphate (R05220, EC 2.5.1.17). Catalysed by cob(I)alamin adenosyltransferase: DK60_1952; cob(I)alamin adenosyltransferase: cobO.
  Uroporphyrinogen I => Coproporphyrinogen I. Uroporphyrinogen I <=> Coproporphyrinogen I + 4 CO2 (R04972, EC 4.1.1.37). Catalysed by uroporphyrinogen decarboxylase: DK60_2042.
  Fe2+ => Fe3+. Oxygen + 4 Fe2+ + 4 H+ <=> 4 Fe3+ + 2 H2O (R00078, EC 1.16.3.1). Catalysed by bacterioferritin: bfr (DK60_2276).
  Heme => Heme O. Heme + H2O + trans,trans-Farnesyl diphosphate <=> Heme O + Diphosphate (R07411, EC 2.5.1.141). Catalysed by heme o synthase: cyoE (DK60_552).
  Heme O => Heme A. Heme O + H2O + 2 Acceptor <=> Heme A + 2 Reduced acceptor (R07412, EC 1.17.99.9). Catalysed by heme a synthase: DK60_851.
  Cob(I)alamin => Cobamide coenzyme. ATP + Cob(I)alamin <=> Triphosphate + Cobamide coenzyme (R01492, EC 2.5.1.17). Catalysed by cob(I)alamin adenosyltransferase: DK60_1952; cob(I)alamin adenosyltransferase: cobO.
  Cobinamide => Adenosyl cobinamide. ATP + Cobinamide <=> Triphosphate + Adenosyl cobinamide (R07268, EC 2.5.1.17). Catalysed by cob(I)alamin adenosyltransferase: DK60_1952; cob(I)alamin adenosyltransferase: cobO.

Name of this pathway: Porphyrin metabolism - Brucella canis RM6/66
KEGG pathway bcar00860
Class: Metabolism > Metabolism of cofactors and vitamins
